EMBL GEMs Tannerella forsythia 92A2: Nucleotide Metabolism
Organism: Tannerella forsythia 92A2
4 reactions and 4 genes.
The model file names no subsystems; reactions are grouped by the subsystem or pathway that their identifiers have in BiGG, VMH, KEGG or MetaCyc, so a group may be only a fragment of its pathway.

1. Adenylate kinase (Inorganic triphosphate) (ADK2), EC 2.7.4.3
   AMP + Inorganic triphosphate ⇌ ADP + Diphosphate  (cytosol)
   Genes: BFO_RS09390

2. CMP deaminase (CMPDAi), EC 3.5.4.12
   CMP + H+ + H2O → Ammonium + UMP  (cytosol)
   Genes: BFO_RS02705

3. CTP synthase  NH3 (CTPS1), EC 6.3.4.2
   ATP + Ammonium + UTP → ADP + CTP + 2 H+ + Phosphate  (cytosol)
   Genes: BFO_RS11330

4. 5-Methylcytosine aminohydrolase (MCSNAH), EC 3.5.4.1
   H+ + H2O + 5-Methylcytosine ⇌ Ammonium + Thymine  (cytosol)
   Genes: BFO_RS08150

Genes: BFO_RS09390, BFO_RS02705, BFO_RS11330, BFO_RS08150